Lysine biosynthesis - Pseudomonas sp. HS6
KEGG pathway pshs00300
Organism: Pseudomonas sp. HS6 (Prokaryotes > Bacteria > other Gammaproteobacteria > Pseudomonas)
Projected from a reference pathway through KEGG orthologs, so not all of it need apply to this organism.
Class: Metabolism > Amino acid metabolism

Lysine biosynthesis, succinyl-DAP pathway, aspartate => lysine (module M00016, complete in this genome)
1) L-Aspartate => 4-Phospho-L-aspartate. ATP + L-Aspartate <=> ADP + 4-Phospho-L-aspartate (R00480, EC 2.7.2.4). Catalysed by aspartate kinase: JJN09_14870.
2) 4-Phospho-L-aspartate => L-Aspartate 4-semialdehyde. L-Aspartate 4-semialdehyde + Orthophosphate + NADP+ <=> 4-Phospho-L-aspartate + NADPH + H+ (R02291, EC 1.2.1.11). Catalysed by aspartate-semialdehyde dehydrogenase: asd (JJN09_23515).
3) L-Aspartate 4-semialdehyde => (2S,4S)-4-Hydroxy-2,3,4,5-tetrahydrodipicolinate. L-Aspartate 4-semialdehyde + Pyruvate <=> (2S,4S)-4-Hydroxy-2,3,4,5-tetrahydrodipicolinate + H2O (R10147, EC 4.3.3.7). Catalysed by 4-hydroxy-tetrahydrodipicolinate synthase: JJN09_00505, JJN09_00785.
4) (2S,4S)-4-Hydroxy-2,3,4,5-tetrahydrodipicolinate => 2,3,4,5-Tetrahydrodipicolinate. 2,3,4,5-Tetrahydrodipicolinate + NAD+ + H2O <=> (2S,4S)-4-Hydroxy-2,3,4,5-tetrahydrodipicolinate + NADH + H+ (R04198, EC 1.17.1.8). Catalysed by 4-hydroxy-tetrahydrodipicolinate reductase: dapB (JJN09_03530). Alternatively: 2,3,4,5-Tetrahydrodipicolinate + NADP+ + H2O <=> (2S,4S)-4-Hydroxy-2,3,4,5-tetrahydrodipicolinate + NADPH + H+ (R04199, EC 1.17.1.8). Catalysed by 4-hydroxy-tetrahydrodipicolinate reductase: dapB.
5) 2,3,4,5-Tetrahydrodipicolinate => N-Succinyl-2-L-amino-6-oxoheptanedioate. Succinyl-CoA + 2,3,4,5-Tetrahydrodipicolinate + H2O <=> CoA + N-Succinyl-2-L-amino-6-oxoheptanedioate (R04365, EC 2.3.1.117). Catalysed by 2,3,4,5-tetrahydropyridine-2,6-dicarboxylate N-succinyltransferase: dapD (JJN09_01895).
6) N-Succinyl-2-L-amino-6-oxoheptanedioate <=> N-Succinyl-LL-2,6-diaminoheptanedioate. N-Succinyl-LL-2,6-diaminoheptanedioate + 2-Oxoglutarate <=> N-Succinyl-2-L-amino-6-oxoheptanedioate + L-Glutamate (R04475, EC 2.6.1.17). Catalysed by acetylornithine/N-succinyldiaminopimelate aminotransferase: JJN09_20445, JJN09_28210; N-succinyldiaminopimelate aminotransferase: dapC (JJN09_01870).
7) N-Succinyl-LL-2,6-diaminoheptanedioate => LL-2,6-Diaminoheptanedioate. N-Succinyl-LL-2,6-diaminoheptanedioate + H2O <=> Succinate + LL-2,6-Diaminoheptanedioate (R02734, EC 3.5.1.18). Catalysed by succinyl-diaminopimelate desuccinylase: dapE (JJN09_01920).
8) LL-2,6-Diaminoheptanedioate <=> meso-2,6-Diaminoheptanedioate (R02735, EC 5.1.1.7). Catalysed by diaminopimelate epimerase: JJN09_10000, dapF (JJN09_18965).
9) meso-2,6-Diaminoheptanedioate => L-Lysine. meso-2,6-Diaminoheptanedioate <=> L-Lysine + CO2 (R00451, EC 4.1.1.20). Catalysed by diaminopimelate decarboxylase: lysA (JJN09_10070), JJN09_12565, lysA (JJN09_18960).

Further reactions
* meso-2,6-Diaminoheptanedioate => UDP-N-acetylmuramoyl-L-alanyl-gamma-D-glutamyl-meso-2,6-diaminopimelate. ATP + UDP-N-acetylmuramoyl-L-alanyl-D-glutamate + meso-2,6-Diaminoheptanedioate <=> ADP + Orthophosphate + UDP-N-acetylmuramoyl-L-alanyl-gamma-D-glutamyl-meso-2,6-diaminopimelate (R02788, EC 6.3.2.13). Catalysed by UDP-N-acetylmuramoyl-L-alanyl-D-glutamate--2,6-diaminopimelate ligase: JJN09_28445.
* UDP-N-acetylmuramoyl-L-alanyl-gamma-D-glutamyl-meso-2,6-diaminopimelate => UDP-N-acetylmuramoyl-L-alanyl-D-glutamyl-6-carboxy-L-lysyl-D-alanyl-D-alanine. ATP + UDP-N-acetylmuramoyl-L-alanyl-gamma-D-glutamyl-meso-2,6-diaminopimelate + D-Alanyl-D-alanine <=> ADP + Orthophosphate + UDP-N-acetylmuramoyl-L-alanyl-D-glutamyl-6-carboxy-L-lysyl-D-alanyl-D-alanine (R04617, EC 6.3.2.10). Catalysed by UDP-N-acetylmuramoyl-tripeptide--D-alanyl-D-alanine ligase: JJN09_28440.
* L-Homoserine <=> L-Aspartate 4-semialdehyde. L-Homoserine + NAD+ <=> L-Aspartate 4-semialdehyde + NADH + H+ (R01773, EC 1.1.1.3). Catalysed by homoserine dehydrogenase: JJN09_02210.
* L-Homoserine <=> L-Aspartate 4-semialdehyde. L-Homoserine + NADP+ <=> L-Aspartate 4-semialdehyde + NADPH + H+ (R01775, EC 1.1.1.3). Catalysed by homoserine dehydrogenase: JJN09_02210.

Modules complete in this genome
* Lysine biosynthesis, succinyl-DAP pathway, aspartate => lysine (M00016)
